Listeria_monocytogenes_FSL_R2_561 (opencobra/cobratoolbox): Galactose metabolism
Organism: Listeria monocytogenes
7 reactions and 6 genes.

reaction | equation | compartment | EC | gene rule | PMID
GLTPD: Galactitol-1-phosphate dehydrogenase | Nicotinamide adenine dinucleotide + Galactitol 1-phosphate <-> proton + Nicotinamide adenine dinucleotide - reduced + D-Tagatose 6-phosphate | cytosol | 1.1.1.251, 1.1.1. | 393126.8.peg.2759 or 393126.8.peg.519 or 393126.8.peg.2760 | -
LACZ: b-galactosidase | Water + Lactose -> D-glucose + D-Galactose | cytosol | 3.2.1.108, 3.2.1.23 | - | -
GALK: galactokinase | ATP + D-Galactose -> proton + ADP + (2R,3R,4S,5R,6R)-3,4,5-trihydroxy-6-(hydroxymethyl)oxan-2-yl phosphate | cytosol | - | - | -
UGLT: UDPglucose--hexose-1-phosphate uridylyltransferase | UDPglucose + (2R,3R,4S,5R,6R)-3,4,5-trihydroxy-6-(hydroxymethyl)oxan-2-yl phosphate <-> D-Glucose 1-phosphate + UDP-D-galactose(2-) | cytosol | 2.7.7.12 | - | -
GALU: UTP-glucose-1-phosphate uridylyltransferase | proton + UTP + D-Glucose 1-phosphate <-> Diphosphate + UDPglucose | cytosol | - | 393126.8.peg.1108 | -
UDPG4E: UDPglucose 4-epimerase | UDPglucose <-> UDP-D-galactose(2-) | cytosol | 5.1.3.2 | 393126.8.peg.2564 | -
TGBPA: Tagatose-bisphosphate aldolase | D-Tagatose 1,6-biphosphate <-> Dihydroxyacetone phosphate + Glyceraldehyde 3-phosphate | cytosol | 4.1.2.40 | 393126.8.peg.2223 | -